One subsystem of R_gnavus (DriesClose/Validation-PaRMMoSaHN), a genome-scale metabolic model of an organism or community that the file does not name: 3 reactions and 11 genes.

- ATP + D-Tagatose 6-phosphate => H+ + ADP + D-Tagatose 1,6-biphosphate in the cytosol. ATP:D-tagatose-6-phosphate 1-phosphotransferase (EC 2.7.1.11), encoded by BPNJPA_02180 or BPNJPA_02910 or BPNJPA_05900 or BPNJPA_12305.
- D-Tagatose 1,6-biphosphate <=> Glycerone-phosphate + Glyceraldehyde3-phosphate in the cytosol. D-tagatose 1,6-bisphosphate D-glyceraldehyde-3-phosphate-lyase (glycerone-phosphate-forming) (EC 4.1.2.40), encoded by BPNJPA_01230 or BPNJPA_12325.
- H2O + Lactose-6-phosphate => beta-D-Glucose + 6-Phospho-D-galactose in the cytosol. Lactose 6-phosphate 6-phosphogalactohydrolase (EC 3.2.1.85), encoded by BPNJPA_00535 or BPNJPA_02840 or BPNJPA_06055 or BPNJPA_09500 or BPNJPA_13090.

Genes: BPNJPA_01230, BPNJPA_12325, BPNJPA_02180, BPNJPA_02910, BPNJPA_05900, BPNJPA_12305, BPNJPA_00535, BPNJPA_02840, BPNJPA_06055, BPNJPA_09500, BPNJPA_13090

Subsystem: lactose and galactose degradation I